Pathway: Metabolic pathways - Escherichia coli APEC O1 (APEC) (part 3 of 10)
KEGG pathway ecv01100
Organism: Escherichia coli APEC O1 (APEC) (Prokaryotes > Bacteria > Enterobacteria > Escherichia)
Projected from a reference pathway through KEGG orthologs, so not all of it need apply to this organism.

Menaquinone biosynthesis, chorismate (+ polyprenyl-PP) => menaquinol (module M00116, complete in this genome):
1) Chorismate <=> Isochorismate (R01717, EC 5.4.4.2). Catalysed by isochorismate synthase: entC (APECO1_1456); menaquinone-specific isochorismate synthase: menF (APECO1_4296).
2) Isochorismate <=> 2-Succinyl-5-enolpyruvyl-6-hydroxy-3-cyclohexene-1-carboxylate. Isochorismate + 2-Oxoglutarate <=> 2-Succinyl-5-enolpyruvyl-6-hydroxy-3-cyclohexene-1-carboxylate + CO2 (R08165, EC 2.2.1.9). Catalysed by 2-succinyl-5-enolpyruvyl-6-hydroxy-3-cyclohexene-1-carboxylate synthase: menD (APECO1_4297).
3) 2-Succinyl-5-enolpyruvyl-6-hydroxy-3-cyclohexene-1-carboxylate <=> (1R,6R)-6-Hydroxy-2-succinylcyclohexa-2,4-diene-1-carboxylate. 2-Succinyl-5-enolpyruvyl-6-hydroxy-3-cyclohexene-1-carboxylate <=> (1R,6R)-6-Hydroxy-2-succinylcyclohexa-2,4-diene-1-carboxylate + Pyruvate (R08166, EC 4.2.99.20). Catalysed by 2-succinyl-6-hydroxy-2,4-cyclohexadiene-1-carboxylate synthase: yfbB (APECO1_4298).
4) (1R,6R)-6-Hydroxy-2-succinylcyclohexa-2,4-diene-1-carboxylate <=> 2-Succinylbenzoate. 2-Succinylbenzoate + H2O <=> (1R,6R)-6-Hydroxy-2-succinylcyclohexa-2,4-diene-1-carboxylate (R04031, EC 4.2.1.113). Catalysed by o-succinylbenzoate synthase: menC (APECO1_4300).
5) 2-Succinylbenzoate <=> 2-Succinylbenzoyl-CoA. ATP + 2-Succinylbenzoate + CoA <=> AMP + Diphosphate + 2-Succinylbenzoyl-CoA (R04030, EC 6.2.1.26). Catalysed by o-succinylbenzoate---CoA ligase: menE (APECO1_4301).
6) 2-Succinylbenzoyl-CoA <=> 1,4-Dihydroxy-2-naphthoyl-CoA. 2-Succinylbenzoyl-CoA <=> 1,4-Dihydroxy-2-naphthoyl-CoA + H2O (R07263, EC 4.1.3.36). Catalysed by naphthoate synthase: menB (APECO1_4299).
7) 1,4-Dihydroxy-2-naphthoyl-CoA <=> 1,4-Dihydroxy-2-naphthoate. 1,4-Dihydroxy-2-naphthoyl-CoA + H2O <=> 1,4-Dihydroxy-2-naphthoate + CoA (R07262, EC 3.1.2.28). Catalysed by 1,4-dihydroxy-2-naphthoyl-CoA hydrolase: ydiI (APECO1_763).
8) 1,4-Dihydroxy-2-naphthoate + all-trans-Polyprenyl diphosphate <=> Demethylmenaquinol. all-trans-Polyprenyl diphosphate + 1,4-Dihydroxy-2-naphthoate <=> Demethylmenaquinol + Diphosphate + CO2 (R10757, EC 2.5.1.74). Catalysed by 1,4-dihydroxy-2-naphthoate polyprenyltransferase: menA (APECO1_2540).
9) Demethylmenaquinol <=> Menaquinol. Demethylmenaquinol + S-Adenosyl-L-methionine <=> Menaquinol + S-Adenosyl-L-homocysteine (R09736, EC 2.1.1.163). Catalysed by demethylmenaquinone methyltransferase / 2-methoxy-6-polyprenyl-1,4-benzoquinol methylase: ubiE (APECO1_2622).

Ubiquinone biosynthesis, prokaryotes, chorismate (+ polyprenyl-PP) => ubiquinol (module M00117, complete in this genome):
1) Chorismate <=> 4-Hydroxybenzoate. 4-Hydroxybenzoate + Pyruvate <=> Chorismate (R01302, EC 4.1.3.40). Catalysed by chorismate lyase: ubiC (APECO1_2430).
2) 4-Hydroxybenzoate + all-trans-Polyprenyl diphosphate <=> 4-Hydroxy-3-polyprenylbenzoate. all-trans-Polyprenyl diphosphate + 4-Hydroxybenzoate <=> 4-Hydroxy-3-polyprenylbenzoate + Diphosphate (R05000, EC 2.5.1.39). Catalysed by 4-hydroxybenzoate polyprenyltransferase: ubiA (APECO1_2429).
3) 4-Hydroxy-3-polyprenylbenzoate <=> 2-Polyprenylphenol. 2-Polyprenylphenol + CO2 <=> 4-Hydroxy-3-polyprenylbenzoate (R04985, EC 4.1.1.98). Catalysed by 4-hydroxy-3-polyprenylbenzoate decarboxylase: ubiD (APECO1_2614); flavin prenyltransferase: ubiX (APECO1_4253).
4) 2-Polyprenylphenol <=> 2-Polyprenyl-6-hydroxyphenol. 2-Polyprenylphenol + NADPH + H+ + Oxygen <=> 2-Polyprenyl-6-hydroxyphenol + NADP+ + H2O (R08768, EC 1.14.13.240). Catalysed by 2-polyprenylphenol 6-hydroxylase: visC (APECO1_3622).
5) 2-Polyprenyl-6-hydroxyphenol <=> 2-Polyprenyl-6-methoxyphenol. 2-Polyprenyl-6-hydroxyphenol + S-Adenosyl-L-methionine <=> 2-Polyprenyl-6-methoxyphenol + S-Adenosyl-L-homocysteine (R08769, EC 2.1.1.222). Catalysed by 2-polyprenyl-6-hydroxyphenyl methylase / 3-demethylubiquinone-9 3-methyltransferase: ubiG (APECO1_4328).
6) 2-Polyprenyl-6-methoxyphenol <=> 2-Methoxy-6-all-trans-polyprenyl-1,4-benzoquinol. 2-Polyprenyl-6-methoxyphenol + Oxygen <=> 2-Methoxy-6-all-trans-polyprenyl-1,4-benzoquinol + H2O (R12658, EC 1.14.13.-). Catalysed by 2-octaprenyl-6-methoxyphenol hydroxylase: ubiH (APECO1_3621).
7) 2-Methoxy-6-all-trans-polyprenyl-1,4-benzoquinol <=> 5-Methoxy-2-methyl-3-(all-trans-polyprenyl)benzene-1,4-diol. S-Adenosyl-L-methionine + 2-Methoxy-6-all-trans-polyprenyl-1,4-benzoquinol <=> S-Adenosyl-L-homocysteine + 5-Methoxy-2-methyl-3-(all-trans-polyprenyl)benzene-1,4-diol (R09737, EC 2.1.1.201). Catalysed by demethylmenaquinone methyltransferase / 2-methoxy-6-polyprenyl-1,4-benzoquinol methylase: ubiE.
8) 5-Methoxy-2-methyl-3-(all-trans-polyprenyl)benzene-1,4-diol <=> 3-Demethylubiquinol. 5-Methoxy-2-methyl-3-(all-trans-polyprenyl)benzene-1,4-diol + Reduced acceptor + Oxygen <=> 3-Demethylubiquinol + Acceptor + H2O (R12067, EC 1.14.99.60). Catalysed by 3-demethoxyubiquinol 3-hydroxylase: ubiF (APECO1_1401).
9) 3-Demethylubiquinol <=> Ubiquinol. S-Adenosyl-L-methionine + 3-Demethylubiquinol <=> S-Adenosyl-L-homocysteine + Ubiquinol (R12657, EC 2.1.1.64). Catalysed by 2-polyprenyl-6-hydroxyphenyl methylase / 3-demethylubiquinone-9 3-methyltransferase: ubiG.

C5 isoprenoid biosynthesis, non-mevalonate pathway (module M00096, complete in this genome):
1) D-Glyceraldehyde 3-phosphate + Pyruvate <=> 1-Deoxy-D-xylulose 5-phosphate. Pyruvate + D-Glyceraldehyde 3-phosphate <=> 1-Deoxy-D-xylulose 5-phosphate + CO2 (R05636, EC 2.2.1.7). Catalysed by 1-deoxy-D-xylulose-5-phosphate synthase: dxs (APECO1_1590).
2) 1-Deoxy-D-xylulose 5-phosphate <=> 2-C-Methyl-D-erythritol 4-phosphate. 2-C-Methyl-D-erythritol 4-phosphate + NADP+ <=> 1-Deoxy-D-xylulose 5-phosphate + NADPH + H+ (R05688, EC 1.1.1.267). Catalysed by 1-deoxy-D-xylulose-5-phosphate reductoisomerase: dxr (APECO1_1814).
3) 2-C-Methyl-D-erythritol 4-phosphate <=> 4-(Cytidine 5'-diphospho)-2-C-methyl-D-erythritol. 2-C-Methyl-D-erythritol 4-phosphate + CTP <=> 4-(Cytidine 5'-diphospho)-2-C-methyl-D-erythritol + Diphosphate (R05633, EC 2.7.7.60). Catalysed by 2-C-methyl-D-erythritol 4-phosphate cytidylyltransferase: ispD (APECO1_3776).
4) 4-(Cytidine 5'-diphospho)-2-C-methyl-D-erythritol <=> 2-Phospho-4-(cytidine 5'-diphospho)-2-C-methyl-D-erythritol. 4-(Cytidine 5'-diphospho)-2-C-methyl-D-erythritol + ATP <=> 2-Phospho-4-(cytidine 5'-diphospho)-2-C-methyl-D-erythritol + ADP (R05634, EC 2.7.1.148). Catalysed by 4-diphosphocytidyl-2-C-methyl-D-erythritol kinase: ychB (APECO1_324).
5) 2-Phospho-4-(cytidine 5'-diphospho)-2-C-methyl-D-erythritol <=> 2-C-Methyl-D-erythritol 2,4-cyclodiphosphate. 2-Phospho-4-(cytidine 5'-diphospho)-2-C-methyl-D-erythritol <=> 2-C-Methyl-D-erythritol 2,4-cyclodiphosphate + CMP (R05637, EC 4.6.1.12). Catalysed by 2-C-methyl-D-erythritol 2,4-cyclodiphosphate synthase: ispF (APECO1_3777).
6) 2-C-Methyl-D-erythritol 2,4-cyclodiphosphate <=> 1-Hydroxy-2-methyl-2-butenyl 4-diphosphate. 2-C-Methyl-D-erythritol 2,4-cyclodiphosphate + 2 Reduced ferredoxin <=> 1-Hydroxy-2-methyl-2-butenyl 4-diphosphate + H2O + 2 Oxidized ferredoxin (R08689, EC 1.17.7.1). Catalysed by (E)-4-hydroxy-3-methylbut-2-enyl-diphosphate synthase: ispG (APECO1_4009). Alternatively: 1-Hydroxy-2-methyl-2-butenyl 4-diphosphate + H2O + Oxidized flavodoxin <=> 2-C-Methyl-D-erythritol 2,4-cyclodiphosphate + Reduced flavodoxin (R10859, EC 1.17.7.3). Catalysed by (E)-4-hydroxy-3-methylbut-2-enyl-diphosphate synthase: ispG.
7) 1-Hydroxy-2-methyl-2-butenyl 4-diphosphate <=> Isopentenyl diphosphate. 1-Hydroxy-2-methyl-2-butenyl 4-diphosphate + 2 Reduced ferredoxin + 2 H+ <=> Isopentenyl diphosphate + 2 Oxidized ferredoxin + H2O (R05884, EC 1.17.7.4). Catalysed by 4-hydroxy-3-methylbut-2-en-1-yl diphosphate reductase: lytB (APECO1_1954).
8) Isopentenyl diphosphate <=> Dimethylallyl diphosphate (R01123, EC 5.3.3.2). Catalysed by isopentenyl-diphosphate Delta-isomerase: APECO1_3638.

Deoxyribonucleotide biosynthesis, ADP/GDP/CDP/UDP => dATP/dGTP/dCTP/dUTP (module M00053, complete in this genome):
1) ADP <=> dADP. dADP + Thioredoxin disulfide + H2O <=> Thioredoxin + ADP (R02017, EC 1.17.4.1). Catalysed by ribonucleoside-diphosphate reductase alpha chain: nrdE (APECO1_3846), nrdA (APECO1_4326); ribonucleoside-diphosphate reductase beta chain: nrdF (APECO1_3845), nrdB (APECO1_4325).
2) dADP <=> dATP. ATP + dADP <=> ADP + dATP (R01137, EC 2.7.4.6). Catalysed by nucleoside-diphosphate kinase: ndk (APECO1_4006).
3) New starting compound: GDP <=> dGDP. dGDP + Thioredoxin disulfide + H2O <=> GDP + Thioredoxin (R02019, EC 1.17.4.1). Catalysed by ribonucleoside-diphosphate reductase alpha chain: nrdE, nrdA; ribonucleoside-diphosphate reductase beta chain: nrdF, nrdB.
4) dGDP <=> dGTP. ATP + dGDP <=> ADP + dGTP (R01857, EC 2.7.4.6). Catalysed by nucleoside-diphosphate kinase: ndk.
5) New starting compound: CDP <=> dCDP. dCDP + Thioredoxin disulfide + H2O <=> Thioredoxin + CDP (R02024, EC 1.17.4.1). Catalysed by ribonucleoside-diphosphate reductase alpha chain: nrdE, nrdA; ribonucleoside-diphosphate reductase beta chain: nrdF, nrdB.
6) dCDP <=> dCTP. ATP + dCDP <=> ADP + dCTP (R02326, EC 2.7.4.6). Catalysed by nucleoside-diphosphate kinase: ndk.
7) New starting compound: UDP <=> dUDP. dUDP + Thioredoxin disulfide + H2O <=> Thioredoxin + UDP (R02018, EC 1.17.4.1). Catalysed by ribonucleoside-diphosphate reductase alpha chain: nrdE, nrdA; ribonucleoside-diphosphate reductase beta chain: nrdF, nrdB.
8) dUDP <=> dUTP. ATP + dUDP <=> ADP + dUTP (R02331, EC 2.7.4.6). Catalysed by nucleoside-diphosphate kinase: ndk.

Gluconeogenesis, oxaloacetate => fructose-6P (module M00003, complete in this genome):
1) Oxaloacetate <=> Phosphoenolpyruvate. ATP + Oxaloacetate <=> ADP + Phosphoenolpyruvate + CO2 (R00341, EC 4.1.1.49). Catalysed by phosphoenolpyruvate carboxykinase (ATP): pckA (APECO1_3061).
2) Phosphoenolpyruvate <=> 2-Phospho-D-glycerate. Reaction R00658 (eno), as in step 9 of module M00001.
3) 2-Phospho-D-glycerate <=> 3-Phospho-D-glycerate. Reaction R01518 (gpmA, yibO, gpmB), as in step 8 of module M00001.
4) 3-Phospho-D-glycerate <=> 3-Phospho-D-glyceroyl phosphate. Reaction R01512 (pgk), as in step 7 of module M00001.
5) 3-Phospho-D-glyceroyl phosphate <=> D-Glyceraldehyde 3-phosphate. Reaction R01061 (APECO1_567, gapA), as in step 6 of module M00001.
6) D-Glyceraldehyde 3-phosphate <=> Glycerone phosphate. Reaction R01015 (tpiA), as in step 5 of module M00001.
7) Glycerone phosphate + D-Glyceraldehyde 3-phosphate <=> D-Fructose 1,6-bisphosphate. Reaction R01068 (APECO1_2802, APECO1_2803, fba, APECO1_4448), as in step 4 of module M00001.
8) D-Fructose 1,6-bisphosphate <=> D-Fructose 6-phosphate. D-Fructose 1,6-bisphosphate + H2O <=> D-Fructose 6-phosphate + Orthophosphate (R00762, EC 3.1.3.11). Catalysed by fructose-1,6-bisphosphatase II: glpX (APECO1_2544); fructose-1,6-bisphosphatase I: fbp (APECO1_2160).

Siroheme biosynthesis, glutamyl-tRNA => siroheme (module M00846, complete in this genome):
1) L-Glutamyl-tRNA(Glu) <=> (S)-4-Amino-5-oxopentanoate. Reaction R04109 (hemA), as in step 2 of module M00121.
2) (S)-4-Amino-5-oxopentanoate <=> 5-Aminolevulinate. Reaction R02272 (hemL), as in step 3 of module M00121.
3) 5-Aminolevulinate <=> Porphobilinogen. Reaction R00036 (hemB), as in step 4 of module M00121.
4) Porphobilinogen <=> Hydroxymethylbilane. Reaction R00084 (hemC), as in step 5 of module M00121.
5) Hydroxymethylbilane <=> Uroporphyrinogen III. Reaction R03165 (hemD), as in step 6 of module M00121.
6) Uroporphyrinogen III <=> Precorrin 2. 2 S-Adenosyl-L-methionine + Uroporphyrinogen III <=> 2 S-Adenosyl-L-homocysteine + Precorrin 2 (R03194, EC 2.1.1.107). Catalysed by uroporphyrin-III C-methyltransferase / precorrin-2 dehydrogenase / sirohydrochlorin ferrochelatase: cysG (APECO1_3088); uroporphyrin-III C-methyltransferase: hemX (APECO1_2675).
7) Precorrin 2 <=> Sirohydrochlorin. Precorrin 2 + NAD+ <=> Sirohydrochlorin + NADH + H+ (R03947, EC 1.3.1.76). Catalysed by uroporphyrin-III C-methyltransferase / precorrin-2 dehydrogenase / sirohydrochlorin ferrochelatase: cysG.
8) Sirohydrochlorin <=> Siroheme. Siroheme + 2 H+ <=> Fe2+ + Sirohydrochlorin (R02864, EC 4.99.1.4). Catalysed by uroporphyrin-III C-methyltransferase / precorrin-2 dehydrogenase / sirohydrochlorin ferrochelatase: cysG.

Ubiquinone biosynthesis, O2-independent, prokaryotes, chorismate (+ polyprenyl-PP) => ubiquinol (module M00989, complete in this genome):
1) Chorismate <=> 4-Hydroxybenzoate. Reaction R01302 (ubiC), as in step 1 of module M00117.
2) 4-Hydroxybenzoate + all-trans-Polyprenyl diphosphate <=> 4-Hydroxy-3-polyprenylbenzoate. Reaction R05000 (ubiA), as in step 2 of module M00117.
3) 4-Hydroxy-3-polyprenylbenzoate <=> 2-Polyprenylphenol. Reaction R04985 (ubiD, ubiX), as in step 3 of module M00117.
4) 2-Polyprenylphenol <=> 2-Polyprenyl-6-hydroxyphenol. 2-Polyprenylphenol + Prephenate + Acceptor <=> 2-Polyprenyl-6-hydroxyphenol + Phenylpyruvate + CO2 + Reduced acceptor (R13439, EC 1.97.1.15). Catalysed by 2-(all-trans-polyprenyl)phenol 6-hydroxylase (prephenate) UbiU: yhbU (APECO1_3272); 2-(all-trans-polyprenyl)phenol 6-hydroxylase (prephenate) UbiV: yhbV (APECO1_3271).
5) 2-Polyprenyl-6-hydroxyphenol <=> 2-Polyprenyl-6-methoxyphenol. Reaction R08769 (ubiG), as in step 5 of module M00117.
6) 2-Polyprenyl-6-methoxyphenol <=> 2-Methoxy-6-all-trans-polyprenyl-1,4-benzoquinol. 2-Polyprenyl-6-methoxyphenol + Prephenate + Acceptor <=> 2-Methoxy-6-all-trans-polyprenyl-1,4-benzoquinol + Phenylpyruvate + CO2 + Reduced acceptor (R13440, EC 1.97.1.15). Catalysed by 2-(all-trans-polyprenyl)phenol 6-hydroxylase (prephenate) UbiU: yhbU; 2-(all-trans-polyprenyl)phenol 6-hydroxylase (prephenate) UbiV: yhbV.
7) 2-Methoxy-6-all-trans-polyprenyl-1,4-benzoquinol <=> 5-Methoxy-2-methyl-3-(all-trans-polyprenyl)benzene-1,4-diol. Reaction R09737 (ubiE), as in step 7 of module M00117.
8) 5-Methoxy-2-methyl-3-(all-trans-polyprenyl)benzene-1,4-diol <=> 3-Demethylubiquinol. 5-Methoxy-2-methyl-3-(all-trans-polyprenyl)benzene-1,4-diol + Prephenate + Acceptor <=> 3-Demethylubiquinol + Phenylpyruvate + CO2 + Reduced acceptor (R13441, EC 1.97.1.15). Catalysed by 2-(all-trans-polyprenyl)phenol 6-hydroxylase (prephenate) UbiU: yhbU; 2-(all-trans-polyprenyl)phenol 6-hydroxylase (prephenate) UbiV: yhbV.
9) 3-Demethylubiquinol <=> Ubiquinol. Reaction R12657 (ubiG), as in step 9 of module M00117.

PreQ1 biosynthesis, GTP => 7-Aminomethyl-7-deazaguanine (module M00988, complete in this genome):
1) GTP <=> Formamidopyrimidine nucleoside triphosphate. Reaction R00428 (folE), as in step 1 of module M00126.
2) Formamidopyrimidine nucleoside triphosphate <=> 2,5-Diaminopyrimidine nucleoside triphosphate. Reaction R05046 (folE), as in step 2 of module M00126.
3) 2,5-Diaminopyrimidine nucleoside triphosphate <=> 2,5-Diamino-6-(5'-triphosphoryl-3',4'-trihydroxy-2'-oxopentyl)-amino-4-oxopyrimidine. Reaction R05048 (folE), as in step 3 of module M00126.
4) 2,5-Diamino-6-(5'-triphosphoryl-3',4'-trihydroxy-2'-oxopentyl)-amino-4-oxopyrimidine <=> 7,8-Dihydroneopterin 3'-triphosphate. Reaction R04639 (folE), as in step 4 of module M00126.
5) 7,8-Dihydroneopterin 3'-triphosphate <=> 6-Carboxy-5,6,7,8-tetrahydropterin. 7,8-Dihydroneopterin 3'-triphosphate + H2O <=> 6-Carboxy-5,6,7,8-tetrahydropterin + Acetaldehyde + Triphosphate (R09959, EC 4.1.2.50). Catalysed by 6-pyruvoyltetrahydropterin/6-carboxytetrahydropterin synthase: ygcM (APECO1_3767).
6) 6-Carboxy-5,6,7,8-tetrahydropterin <=> 7-Carboxy-7-carbaguanine. 6-Carboxy-5,6,7,8-tetrahydropterin <=> 7-Carboxy-7-carbaguanine + Ammonia (R10002, EC 4.3.99.3). Catalysed by 7-carboxy-7-deazaguanine synthase: APECO1_3756.
7) 7-Carboxy-7-carbaguanine <=> 7-Cyano-7-carbaguanine. 2 ATP + Ammonia + 7-Carboxy-7-carbaguanine <=> 2 AMP + 2 Diphosphate + 7-Cyano-7-carbaguanine (R09978, EC 6.3.4.20). Catalysed by 7-cyano-7-deazaguanine synthase: APECO1_1567.
8) 7-Cyano-7-carbaguanine <=> 7-Aminomethyl-7-carbaguanine. 7-Aminomethyl-7-carbaguanine + 2 NADP+ <=> 7-Cyano-7-carbaguanine + 2 NADPH + 2 H+ (R07605, EC 1.7.1.13). Catalysed by 7-cyano-7-deazaguanine reductase: yqcD (APECO1_3737).

Methylcitrate cycle (module M00982, complete in this genome):
1) Oxaloacetate + Propanoyl-CoA <=> 2-Methylcitrate. 2-Methylcitrate + CoA <=> Propanoyl-CoA + Oxaloacetate + H2O (R00931, EC 2.3.3.5). Catalysed by 2-methylcitrate synthase: prpC.
2) 2-Methylcitrate <=> 2-Methyl-trans-aconitate. Reaction R11263. No gene is listed for this step.
3) 2-Methyl-trans-aconitate <=> (Z)-But-2-ene-1,2,3-tricarboxylate. Reaction R11264. No gene is listed for this step.
- Alternative to steps 2-3: 2-Methylcitrate <=> (Z)-But-2-ene-1,2,3-tricarboxylate. 2-Methylcitrate <=> (Z)-But-2-ene-1,2,3-tricarboxylate + H2O (R04424, EC 4.2.1.79). Catalysed by 2-methylcitrate dehydratase: prpD (APECO1_1655).
4) (Z)-But-2-ene-1,2,3-tricarboxylate <=> (2S,3R)-3-Hydroxybutane-1,2,3-tricarboxylate. (2S,3R)-3-Hydroxybutane-1,2,3-tricarboxylate <=> (Z)-But-2-ene-1,2,3-tricarboxylate + H2O (R04425, EC 4.2.1.99). Catalysed by aconitate hydratase 2 / 2-methylisocitrate dehydratase: acnB; aconitate hydratase A / 2-methylisocitrate dehydratase: acnA.
5) (2S,3R)-3-Hydroxybutane-1,2,3-tricarboxylate <=> Succinate. (2S,3R)-3-Hydroxybutane-1,2,3-tricarboxylate <=> Pyruvate + Succinate (R00409, EC 4.1.3.30). Catalysed by isocitrate/methylisocitrate lyase: aceA (APECO1_2461); methylisocitrate lyase: prpB (APECO1_1657).
6) Succinate <=> Fumarate. Reaction R02164 (sdhA, sdhB, sdhC, sdhD, frdA, frdB, frdC, frdD), as in step 8 of module M00009.
7) Fumarate <=> (S)-Malate. Reaction R01082 (fumB, fumA, fumC, yggD), as in step 9 of module M00009.
8) (S)-Malate <=> Oxaloacetate. Reaction R00342 (mdh), as in step 10 of module M00009. Alternatively: Reaction R00361 (mqo), as in step 10 of module M00009.

Shikimate pathway, phosphoenolpyruvate + erythrose-4P => chorismate (module M00022, complete in this genome):
1) Phosphoenolpyruvate + D-Erythrose 4-phosphate <=> 2-Dehydro-3-deoxy-D-arabino-heptonate 7-phosphate. Phosphoenolpyruvate + D-Erythrose 4-phosphate + H2O <=> 2-Dehydro-3-deoxy-D-arabino-heptonate 7-phosphate + Orthophosphate (R01826, EC 2.5.1.54). Catalysed by 3-deoxy-7-phosphoheptulonate synthase: aroG (APECO1_1334), aroF (APECO1_3932), aroH (APECO1_780), APECO1_O1CoBM134.
2) 2-Dehydro-3-deoxy-D-arabino-heptonate 7-phosphate <=> 3-Dehydroquinate. 2-Dehydro-3-deoxy-D-arabino-heptonate 7-phosphate <=> 3-Dehydroquinate + Orthophosphate (R03083, EC 4.2.3.4). Catalysed by 3-dehydroquinate synthase: aroB (APECO1_3074).
3) 3-Dehydroquinate <=> 3-Dehydroshikimate. 3-Dehydroquinate <=> 3-Dehydroshikimate + H2O (R03084, EC 4.2.1.10). Catalysed by 3-dehydroquinate dehydratase I: aroD (APECO1_769).
4) 3-Dehydroshikimate <=> Shikimate. Shikimate + NADP+ <=> 3-Dehydroshikimate + NADPH + H+ (R02413, EC 1.1.1.25, 1.1.1.282). Catalysed by shikimate dehydrogenase: APECO1_3165; quinate/shikimate dehydrogenase: ydiB (APECO1_768).
5) Shikimate <=> Shikimate 3-phosphate. ATP + Shikimate <=> ADP + Shikimate 3-phosphate (R02412, EC 2.7.1.71). Catalysed by shikimate kinase: aroL (APECO1_1620), aroK (APECO1_3073).
6) Shikimate 3-phosphate <=> 5-O-(1-Carboxyvinyl)-3-phosphoshikimate. Phosphoenolpyruvate + Shikimate 3-phosphate <=> Orthophosphate + 5-O-(1-Carboxyvinyl)-3-phosphoshikimate (R03460, EC 2.5.1.19). Catalysed by 3-phosphoshikimate 1-carboxyvinyltransferase: aroA (APECO1_20).
7) 5-O-(1-Carboxyvinyl)-3-phosphoshikimate <=> Chorismate. 5-O-(1-Carboxyvinyl)-3-phosphoshikimate <=> Chorismate + Orthophosphate (R01714, EC 4.2.3.5). Catalysed by chorismate synthase: aroC (APECO1_4235).

Pyridoxal phosphate biosynthesis, erythrose-4P => pyridoxal-P (module M00124, complete in this genome):
1) D-Erythrose 4-phosphate <=> 4-Phospho-D-erythronate. D-Erythrose 4-phosphate + NAD+ + H2O <=> 4-Phospho-D-erythronate + NADH + H+ (R01825, EC 1.2.1.72). Catalysed by D-erythrose 4-phosphate dehydrogenase: epd (APECO1_3606).
2) 4-Phospho-D-erythronate <=> 2-Oxo-3-hydroxy-4-phosphobutanoate. 4-Phospho-D-erythronate + NAD+ <=> 2-Oxo-3-hydroxy-4-phosphobutanoate + NADH + H+ (R04210, EC 1.1.1.290). Catalysed by erythronate-4-phosphate dehydrogenase: pdxB (APECO1_4244).
3) 2-Oxo-3-hydroxy-4-phosphobutanoate <=> O-Phospho-4-hydroxy-L-threonine. O-Phospho-4-hydroxy-L-threonine + 2-Oxoglutarate <=> 2-Oxo-3-hydroxy-4-phosphobutanoate + L-Glutamate (R05085, EC 2.6.1.52). Catalysed by phosphoserine aminotransferase: serC (APECO1_19).
4) O-Phospho-4-hydroxy-L-threonine <=> 2-Amino-3-oxo-4-phosphonooxybutyrate. O-Phospho-4-hydroxy-L-threonine + NAD+ <=> 2-Amino-3-oxo-4-phosphonooxybutyrate + NADH + H+ (R05681, EC 1.1.1.262). Catalysed by 4-hydroxythreonine-4-phosphate dehydrogenase: pdxA (APECO1_1930).
5) 2-Amino-3-oxo-4-phosphonooxybutyrate <=> 3-Amino-2-oxopropyl phosphate. 2-Amino-3-oxo-4-phosphonooxybutyrate <=> 3-Amino-2-oxopropyl phosphate + CO2 (R07406, EC 1.1.1.262). Catalysed by 4-hydroxythreonine-4-phosphate dehydrogenase: pdxA.
6) 3-Amino-2-oxopropyl phosphate <=> Pyridoxine phosphate. 3-Amino-2-oxopropyl phosphate + 1-Deoxy-D-xylulose 5-phosphate <=> Pyridoxine phosphate + Orthophosphate + 2 H2O (R05838, EC 2.6.99.2). Catalysed by pyridoxine 5-phosphate synthase: pdxJ (APECO1_3967).
7) Pyridoxine phosphate <=> Pyridoxal phosphate. Pyridoxine phosphate + Oxygen <=> Hydrogen peroxide + Pyridoxal phosphate (R00278, EC 1.4.3.5). Catalysed by pyridoxamine 5'-phosphate oxidase: pdxH (APECO1_721).

Lysine degradation, bacteria, L-lysine => succinate (module M00956, complete in this genome):
1) L-Lysine <=> Cadaverine. L-Lysine <=> Cadaverine + CO2 (R00462, EC 4.1.1.18). Catalysed by lysine decarboxylase: ldcC (APECO1_1801), cadA (APECO1_2322).
2) Cadaverine <=> 5-Aminopentanal. Cadaverine + 2-Oxoglutarate <=> 5-Aminopentanal + L-Glutamate (R12214, EC 2.6.1.82). Catalysed by putrescine aminotransferase: ygjG (APECO1_3343).
3) 5-Aminopentanal <=> 5-Aminopentanoate. 5-Aminopentanal + NAD+ + H2O <=> 5-Aminopentanoate + NADH + H+ (R12215, EC 1.2.1.19). Catalysed by aminobutyraldehyde dehydrogenase: ydcW (APECO1_586).
4) 5-Aminopentanoate <=> 5-Oxopentanoate. 5-Aminopentanoate + 2-Oxoglutarate <=> 5-Oxopentanoate + L-Glutamate (R02274, EC 2.6.1.48). Catalysed by 4-aminobutyrate aminotransferase / (S)-3-amino-2-methylpropionate transaminase / 5-aminovalerate transaminase: gabT (APECO1_3858).
5) 5-Oxopentanoate <=> Glutarate. 5-Oxopentanoate + NAD+ + H2O <=> Glutarate + NADH + H+ (R02401, EC 1.2.1.20). Catalysed by succinate-semialdehyde dehydrogenase / glutarate-semialdehyde dehydrogenase: gabD (APECO1_3859).
6) Glutarate + 2-Oxoglutarate <=> (S)-2-Hydroxyglutarate + Succinate. Glutarate + 2-Oxoglutarate + Oxygen <=> (S)-2-Hydroxyglutarate + Succinate + CO2 (R12216, EC 1.14.11.64). Catalysed by glutarate dioxygenase: ygaT (APECO1_3861).
7) (S)-2-Hydroxyglutarate <=> 2-Oxoglutarate. (S)-2-Hydroxyglutarate + Quinone <=> 2-Oxoglutarate + Hydroquinone (R12217, EC 1.1.5.13). Catalysed by (S)-2-hydroxyglutarate dehydrogenase: ygaF (APECO1_3860).

UDP-MurNAc biosynthesis, Fru-6P => UDP-MurNAc (module M00995, complete in this genome):
1) D-Fructose 6-phosphate <=> D-Glucosamine 6-phosphate. L-Glutamine + D-Fructose 6-phosphate <=> L-Glutamate + D-Glucosamine 6-phosphate (R00768, EC 2.6.1.16). Catalysed by glutamine---fructose-6-phosphate transaminase (isomerizing): glmS (APECO1_2732).
2) D-Glucosamine 6-phosphate <=> alpha-D-Glucosamine 1-phosphate. alpha-D-Glucosamine 1-phosphate <=> D-Glucosamine 6-phosphate (R02060, EC 5.4.2.10). Catalysed by phosphoglucosamine mutase: glmM (APECO1_3256).
3) alpha-D-Glucosamine 1-phosphate <=> N-Acetyl-alpha-D-glucosamine 1-phosphate. Acetyl-CoA + alpha-D-Glucosamine 1-phosphate <=> CoA + N-Acetyl-alpha-D-glucosamine 1-phosphate (R05332, EC 2.3.1.157). Catalysed by bifunctional UDP-N-acetylglucosamine pyrophosphorylase / glucosamine-1-phosphate N-acetyltransferase: glmU (APECO1_2731).
4) N-Acetyl-alpha-D-glucosamine 1-phosphate <=> UDP-N-acetyl-alpha-D-glucosamine. UTP + N-Acetyl-alpha-D-glucosamine 1-phosphate <=> Diphosphate + UDP-N-acetyl-alpha-D-glucosamine (R00416, EC 2.7.7.23). Catalysed by bifunctional UDP-N-acetylglucosamine pyrophosphorylase / glucosamine-1-phosphate N-acetyltransferase: glmU.
5) UDP-N-acetyl-alpha-D-glucosamine <=> UDP-N-acetyl-3-(1-carboxyvinyl)-D-glucosamine. Phosphoenolpyruvate + UDP-N-acetyl-alpha-D-glucosamine <=> UDP-N-acetyl-3-(1-carboxyvinyl)-D-glucosamine + Orthophosphate (R00660, EC 2.5.1.7). Catalysed by UDP-N-acetylglucosamine 1-carboxyvinyltransferase: murA (APECO1_3245).
6) UDP-N-acetyl-3-(1-carboxyvinyl)-D-glucosamine <=> UDP-N-acetylmuramate. UDP-N-acetylmuramate + NAD+ <=> UDP-N-acetyl-3-(1-carboxyvinyl)-D-glucosamine + NADH + H+ (R03191, EC 1.3.1.98). Catalysed by UDP-N-acetylmuramate dehydrogenase: murB (APECO1_2495). Alternatively: UDP-N-acetylmuramate + NADP+ <=> UDP-N-acetyl-3-(1-carboxyvinyl)-D-glucosamine + NADPH + H+ (R03192, EC 1.3.1.98). Catalysed by UDP-N-acetylmuramate dehydrogenase: murB.

Tryptophan biosynthesis, chorismate => tryptophan (module M00023, complete in this genome):
1) Chorismate <=> Anthranilate. Chorismate + Ammonia <=> Anthranilate + Pyruvate + H2O (R00985, EC 4.1.3.27). Catalysed by anthranilate synthase component I: trpE (APECO1_425); anthranilate synthase/phosphoribosyltransferase: trpD (APECO1_424). Alternatively: Chorismate + L-Glutamine <=> Anthranilate + Pyruvate + L-Glutamate (R00986, EC 4.1.3.27). Catalysed by anthranilate synthase component I: trpE; anthranilate synthase/phosphoribosyltransferase: trpD.
2) Anthranilate <=> N-(5-Phospho-D-ribosyl)anthranilate. N-(5-Phospho-D-ribosyl)anthranilate + Diphosphate <=> Anthranilate + 5-Phospho-alpha-D-ribose 1-diphosphate (R01073, EC 2.4.2.18). Catalysed by anthranilate synthase/phosphoribosyltransferase: trpD.
3) N-(5-Phospho-D-ribosyl)anthranilate <=> 1-(2-Carboxyphenylamino)-1-deoxy-D-ribulose 5-phosphate (R03509, EC 5.3.1.24). Catalysed by indole-3-glycerol phosphate synthase / phosphoribosylanthranilate isomerase: trpC (APECO1_423).
4) 1-(2-Carboxyphenylamino)-1-deoxy-D-ribulose 5-phosphate <=> Indoleglycerol phosphate. 1-(2-Carboxyphenylamino)-1-deoxy-D-ribulose 5-phosphate <=> Indoleglycerol phosphate + CO2 + H2O (R03508, EC 4.1.1.48). Catalysed by indole-3-glycerol phosphate synthase / phosphoribosylanthranilate isomerase: trpC.
5) Indoleglycerol phosphate <=> L-Tryptophan. L-Serine + Indoleglycerol phosphate <=> L-Tryptophan + D-Glyceraldehyde 3-phosphate + H2O (R02722, EC 4.2.1.20). Catalysed by tryptophan synthase alpha chain: trpA (APECO1_421); tryptophan synthase beta chain: trpB (APECO1_422).

De novo pyrimidine biosynthesis, glutamine (+ PRPP) => UMP (module M00051, complete in this genome):
1) L-Glutamine <=> Carbamoyl phosphate. 2 ATP + L-Glutamine + HCO3- + H2O <=> 2 ADP + Orthophosphate + L-Glutamate + Carbamoyl phosphate (R00575, EC 6.3.5.5). Catalysed by carbamoyl-phosphate synthase large subunit: carB (APECO1_1949); carbamoyl-phosphate synthase small subunit: carA (APECO1_1950).
2) Carbamoyl phosphate <=> N-Carbamoyl-L-aspartate. Carbamoyl phosphate + L-Aspartate <=> Orthophosphate + N-Carbamoyl-L-aspartate (R01397, EC 2.1.3.2). Catalysed by aspartate carbamoyltransferase catalytic subunit: pyrB (APECO1_2147); aspartate carbamoyltransferase regulatory subunit: pyrI (APECO1_2148).
3) N-Carbamoyl-L-aspartate <=> (S)-Dihydroorotate. (S)-Dihydroorotate + H2O <=> N-Carbamoyl-L-aspartate (R01993, EC 3.5.2.3). Catalysed by dihydroorotase: pyrC (APECO1_144).
4) (S)-Dihydroorotate <=> Orotate. (S)-Dihydroorotate + Quinone <=> Orotate + Hydroquinone (R01868, EC 1.3.5.2). Catalysed by dihydroorotate dehydrogenase: pyrD (APECO1_50).
5) Orotate + 5-Phospho-alpha-D-ribose 1-diphosphate <=> Orotidine 5'-phosphate. Orotidine 5'-phosphate + Diphosphate <=> Orotate + 5-Phospho-alpha-D-ribose 1-diphosphate (R01870, EC 2.4.2.10). Catalysed by orotate phosphoribosyltransferase: pyrE (APECO1_2819).
6) Orotidine 5'-phosphate <=> UMP. Orotidine 5'-phosphate <=> UMP + CO2 (R00965, EC 4.1.1.23). Catalysed by orotidine-5'-phosphate decarboxylase: pyrF (APECO1_441).

Glyoxylate cycle (module M00012, complete in this genome):
1) Acetyl-CoA + Oxaloacetate <=> Citrate. Reaction R00351 (gltA, prpC), as in step 1 of module M00009.
2) Citrate <=> cis-Aconitate. Reaction R01325 (acnB, acnA), as in step 2 of module M00009.
3) cis-Aconitate <=> Isocitrate. Reaction R01900 (acnB, acnA), as in step 2 of module M00009.
4) Isocitrate <=> Glyoxylate. Isocitrate <=> Succinate + Glyoxylate (R00479, EC 4.1.3.1). Catalysed by isocitrate/methylisocitrate lyase: aceA.
5) Acetyl-CoA + Glyoxylate <=> (S)-Malate. (S)-Malate + CoA <=> Acetyl-CoA + H2O + Glyoxylate (R00472, EC 2.3.3.9). Catalysed by malate synthase: aceB (APECO1_2462), glcB (APECO1_3451).
6) (S)-Malate <=> Oxaloacetate. Reaction R00342 (mdh), as in step 10 of module M00009.

Und-P-alpha-L-Ara4N biosynthesis, UDP-Glc => UDP-L-Ara4FN => Und-P-alpha-L-Ara4N (module M00761, complete in this genome):
1) UDP-glucose <=> UDP-glucuronate. UDP-glucose + H2O + 2 NAD+ <=> UDP-glucuronate + 2 NADH + 2 H+ (R00286, EC 1.1.1.22). Catalysed by UDPglucose 6-dehydrogenase: ugd (APECO1_1125).
